Exchange and demand reactions in Lactiplantibacillus plantarum LP91
Subsystem of Lactobacillus plantarum LP91 (Tjmoutinho/Lactobacillus), a genome-scale metabolic model of Lactiplantibacillus plantarum LP91. It holds 102 reactions.

Boundary reactions, extracellular, both ways: H+; L-methionine R-oxide; Pb; Glycine; L-alanylglycine; ala-L-Thr-L; ala-L-glu-L; Salicin; Cd2+; GLUM; D-Fructose; Glycerol-3-phosphate; H2O; L-Glutamate; Na+; Cu2+; L-Arabinose; D-Mannitol; Cys-Gly; GLCN; NH3; Fe2+; Maltose; Glycerol; Gly-Met; Phosphate; L-Methionine; Choline sulfate; Zn2+; Choline; ala-L-asp-L; Sucrose; Dulcose; Gly-Phe; D-Serine; L-Serine; Xylose; Ferrichrome; D-Methionine; N-Acetyl-D-glucosamine; Butyro-betaine; Gly-Cys; Ursin; XAN; Gly-Gln; Allantoin; Riboflavin; Sorbitol; D-Alanine; Galactose; L-Malate; 2-Oxoglutarate; Cytosine; Mg; D-Mannose; Thiamin; L-Lactate; L-Lysine; BET; Gly-Tyr; fe3; Mn2+; Co2+; ARSENOBETAINE; L-Methionine S-oxide; Hg2+; Ala-Leu; gly-asp-L; D-Glucose; TRHL; D-Ribose; HYXN; crotonobetaine; gly-pro-L; Gly-Leu; BIOT; O2; gly-glu-L; Ala-Gln; Uracil; L-Glutamine; met-L-ala-L; gly-asn-L; K+; Ala-His; CELB; CO2; Nicotinamide ribonucleotide; L-Tryptophan; Cl-; Sulfate; Lanosterol; Spermidine; PAN; Menaquinone 7; Heme; L-Isoleucine; L-Valine; ocdca; Ca2+; Folate.

Boundary reactions, cytosol, both ways: Biomass.